Cofactor and Prosthetic Group Biosynthesis in an organism or community that the file does not name
Subsystem of P2_F11 (Mvgnu/glyclact), a genome-scale metabolic model of an organism or community that the file does not name. It holds 153 reactions and 168 genes.
The model file names no subsystems; reactions are grouped by the subsystem or pathway that their identifiers have in BiGG, VMH, KEGG or MetaCyc, so a group may be only a fragment of its pathway.

1. 4-amino-4-deoxychorismate synthase (ADCS), EC 2.6.1.85
   Chorismate + L-Glutamine → 4-amino-4-deoxychorismate + L-Glutamate  (cytosol)
   Genes: PLHLHKII_02133 and PLHLHKII_02564

2. 4-aminobenzoate synthase (ADCL), EC 4.1.3.38
   4-amino-4-deoxychorismate → 4-Aminobenzoate + H+ + Pyruvate  (cytosol)
   Genes: PLHLHKII_00749 or PLHLHKII_04276

3. Dihydropteroate synthase (DHPS2), EC 2.5.1.15
   4-Aminobenzoate + 6-hydroxymethyl-dihydropterin pyrophosphate → Dihydropteroate + Diphosphate  (cytosol)
   Genes: PLHLHKII_03050

4. Dihydrofolate synthase (DHFS), EC 6.3.2.12, 6.3.2.17
   ATP + Dihydropteroate + L-Glutamate → ADP + 7,8-Dihydrofolate + H+ + Phosphate  (cytosol)
   Genes: PLHLHKII_02215

5. Dihydrofolate reductase (DHFR), EC 1.5.1.3
   7,8-Dihydrofolate + H+ + Nicotinamide adenine dinucleotide phosphate - reduced ⇌ Nicotinamide adenine dinucleotide phosphate + 5,6,7,8-Tetrahydrofolate  (cytosol)
   Genes: PLHLHKII_00301 or PLHLHKII_03298

6. 1-deoxy-D-xylulose 5-phosphate synthase (DXPS), EC 2.2.1.7
   Glyceraldehyde 3-phosphate + H+ + Pyruvate → CO2 + 1-deoxy-D-xylulose 5-phosphate  (cytosol)
   Genes: PLHLHKII_01488

7. 1-deoxy-D-xylulose reductoisomerase (DXPRIi), EC 1.1.1.267
   1-deoxy-D-xylulose 5-phosphate + H+ + Nicotinamide adenine dinucleotide phosphate - reduced → 2-C-methyl-D-erythritol 4-phosphate + Nicotinamide adenine dinucleotide phosphate  (cytosol)
   Genes: PLHLHKII_03172

8. 2-C-methyl-D-erythritol 4-phosphate cytidylyltransferase (MEPCT), EC 2.7.7.60
   2-C-methyl-D-erythritol 4-phosphate + CTP + H+ → 4-(cytidine 5'-diphospho)-2-C-methyl-D-erythritol + Diphosphate  (cytosol)
   Genes: PLHLHKII_04017

9. 4-(cytidine 5'-diphospho)-2-C-methyl-D-erythritol kinase (CDPMEK), EC 2.7.1.148
   4-(cytidine 5'-diphospho)-2-C-methyl-D-erythritol + ATP → 2-phospho-4-(cytidine 5'-diphospho)-2-C-methyl-D-erythritol + ADP + H+  (cytosol)
   Genes: PLHLHKII_04626

10. 2-C-methyl-D-erythritol 2,4-cyclodiphosphate synthase (MECDPS), EC 4.6.1.12
   2-phospho-4-(cytidine 5'-diphospho)-2-C-methyl-D-erythritol → 2-C-methyl-D-erythritol 2,4-cyclodiphosphate + CMP  (cytosol)
   Genes: PLHLHKII_04018

11. 2C-methyl-D-erythritol 2,4 cyclodiphosphate dehydratase (MECDPDH2)
   2-C-methyl-D-erythritol 2,4-cyclodiphosphate + Nicotinamide adenine dinucleotide - reduced → 1-hydroxy-2-methyl-2-(E)-butenyl 4-diphosphate + H2O + Nicotinamide adenine dinucleotide  (cytosol)
   Genes: PLHLHKII_03686

12. 1-hydroxy-2-methyl-2-(E)-butenyl 4-diphosphate reductase (dmpp) (DMPPS), EC 1.17.1.2
   1-hydroxy-2-methyl-2-(E)-butenyl 4-diphosphate + H+ + Nicotinamide adenine dinucleotide - reduced → Dimethylallyl diphosphate + H2O + Nicotinamide adenine dinucleotide  (cytosol)
   Genes: PLHLHKII_00922 or PLHLHKII_03327

13. Dimethylallyltranstransferase (DMATT), EC 2.5.1.1
   Dimethylallyl diphosphate + Isopentenyl diphosphate → Geranyl diphosphate + Diphosphate  (cytosol)
   Genes: PLHLHKII_01487

14. Geranyltranstransferase (GRTT), EC 2.5.1.10
   Geranyl diphosphate + Isopentenyl diphosphate → Farnesyl diphosphate + Diphosphate  (cytosol)
   Genes: PLHLHKII_01487

15. Heme O synthase (HEMEOS), EC 2.5.1.-
   Farnesyl diphosphate + H2O + Protoheme → Heme O C49H56FeN4O5 + Diphosphate  (cytosol)
   Genes: PLHLHKII_01476

16. Octaprenyl pyrophosphate synthase (OCTDPS), EC 2.5.1.90
   Farnesyl diphosphate + 5 Isopentenyl diphosphate → All-trans-Octaprenyl diphosphate + 5 Diphosphate  (cytosol)
   Genes: PLHLHKII_03061

17. 1,4-dihydroxy-2-naphthoate octaprenyltransferase (DHNAOT4), EC 2.5.1.74
   1,4-Dihydroxy-2-naphthoate + H+ + All-trans-Octaprenyl diphosphate → 2-Demethylmenaquinol 8 + CO2 + Diphosphate  (cytosol)
   Genes: PLHLHKII_04153

18. S-adenosylmethione:2-demthylmenaquinole methyltransferase (menaquinone 8) (AMMQLT8), EC 2.1.1.163
   2-Demethylmenaquinol 8 + S-Adenosyl-L-methionine → S-Adenosyl-L-homocysteine + H+ + Menaquinol 8  (cytosol)
   Genes: PLHLHKII_03615 or PLHLHKII_04557

19. Hydroxybenzoate octaprenyltransferase (HBZOPT), EC 2.5.1.39
   4-Hydroxybenzoate + All-trans-Octaprenyl diphosphate → 3-Octaprenyl-4-hydroxybenzoate + Diphosphate  (cytosol)
   Genes: PLHLHKII_04277

20. Octaprenyl-hydroxybenzoate decarboxylase (OPHBDC), EC 4.1.1.98
   3-Octaprenyl-4-hydroxybenzoate + H+ → 2-Octaprenylphenol + CO2  (cytosol)
   Genes: PLHLHKII_02219 or PLHLHKII_04566 or (PLHLHKII_02219 and PLHLHKII_04566)

21. 2-Octaprenylphenol hydroxylase (OPHHX)
   2-Octaprenylphenol + 0.5 O2 → 2-Octaprenyl-6-hydroxyphenol  (cytosol)
   Genes: PLHLHKII_04560

22. 2-Octaprenylphenol hydroxylase (NADPH) (OPHHXy)
   2-Octaprenylphenol + H+ + Nicotinamide adenine dinucleotide phosphate - reduced + O2 → 2-Octaprenyl-6-hydroxyphenol + H2O + Nicotinamide adenine dinucleotide phosphate  (cytosol)
   Genes: PLHLHKII_03866

23. Undecaprenyl diphosphate synthase (UDCPDPS), EC 2.5.1.31
   Farnesyl diphosphate + 8 Isopentenyl diphosphate + H+ → 8 Diphosphate + Undecaprenyl diphosphate  (cytosol)
   Genes: PLHLHKII_03171

24. Isopentenyl-diphosphate D-isomerase (IPDDI), EC 5.3.3.2
   Isopentenyl diphosphate ⇌ Dimethylallyl diphosphate  (cytosol)
   Genes: PLHLHKII_02231 or PLHLHKII_03884

25. 1-hydroxy-2-methyl-2-(E)-butenyl 4-diphosphate reductase (ipdp) (IPDPS), EC 1.17.1.2
   1-hydroxy-2-methyl-2-(E)-butenyl 4-diphosphate + H+ + Nicotinamide adenine dinucleotide - reduced → H2O + Isopentenyl diphosphate + Nicotinamide adenine dinucleotide  (cytosol)
   Genes: PLHLHKII_00922 or PLHLHKII_03327

26. Pyridoxine 5'-phosphate synthase (PDX5PS)
   1-deoxy-D-xylulose 5-phosphate + Nicotinamide adenine dinucleotide + O-Phospho-4-hydroxy-L-threonine → CO2 + 2 H2O + H+ + Nicotinamide adenine dinucleotide - reduced + Pyridoxine 5'-phosphate + Phosphate  (cytosol)
   Genes: PLHLHKII_03627 or (PLHLHKII_03294 and PLHLHKII_03627)

27. Pyridoxine 5'-phosphate oxidase (PDX5POi), EC 1.4.3.5
   O2 + Pyridoxine 5'-phosphate → Hydrogen peroxide + Pyridoxal 5'-phosphate  (cytosol)
   Genes: PLHLHKII_00332

28. D-alanine transaminase (ALATA_D2)
   D-Alanine + Pyridoxal 5'-phosphate → Pyridoxamine 5'-phosphate + Pyruvate  (cytosol)
   Genes: PLHLHKII_02436 or PLHLHKII_03643 or (PLHLHKII_02436 and PLHLHKII_03643)

29. Pyridoxamine 5'-phosphate oxidase (PYAM5PO), EC 1.4.3.5
   H2O + O2 + Pyridoxamine 5'-phosphate → Hydrogen peroxide + Ammonium + Pyridoxal 5'-phosphate  (cytosol)
   Genes: PLHLHKII_00332

30. Alanine transaminase (ALATA_L2)
   L-Alanine + Pyridoxal 5'-phosphate → Pyridoxamine 5'-phosphate + Pyruvate  (cytosol)
   Genes: PLHLHKII_02436 or PLHLHKII_03643 or (PLHLHKII_02436 and PLHLHKII_03643)

31. Pyridoxal 5-phosphate phosphatase (PYDXPP), EC 3.1.3.74
   H2O + Pyridoxal 5'-phosphate → Phosphate + Pyridoxal  (cytosol)
   Genes: PLHLHKII_01114 or PLHLHKII_01226 or PLHLHKII_01457 or PLHLHKII_04550

32. Pyridoxal kinase (PYDXK), EC 2.7.1.35
   ATP + Pyridoxal → ADP + H+ + Pyridoxal 5'-phosphate  (cytosol)
   Genes: PLHLHKII_00330 or PLHLHKII_03436 or PLHLHKII_03767

33. Pyridoxine 5-phosphate phosphatase (PDXPP), EC 3.1.3.74
   H2O + Pyridoxine 5'-phosphate → Phosphate + Pyridoxine  (cytosol)
   Genes: PLHLHKII_01114

34. Pyridoxine kinase (PYDXNK), EC 2.7.1.35
   ATP + Pyridoxine → ADP + H+ + Pyridoxine 5'-phosphate  (cytosol)
   Genes: PLHLHKII_03436 or PLHLHKII_03767

35. Thiazole phosphate synthesis (THZPSN)
   ATP + L-Cysteine + 1-deoxy-D-xylulose 5-phosphate + L-Tyrosine → 4-Hydroxy-benzyl alcohol + 4-Methyl-5-(2-phosphoethyl)-thiazole + L-Alanine + AMP + CO2 + H2O + H+ + Diphosphate  (cytosol)
   Genes: PLHLHKII_01483 or PLHLHKII_01491 or PLHLHKII_03952 or (PLHLHKII_01485 and PLHLHKII_03668 and PLHLHKII_04760 and PLHLHKII_04761) or (PLHLHKII_01485 and PLHLHKII_03668 and PLHLHKII_04758 and PLHLHKII_04760 and PLHLHKII_04761) or (PLHLHKII_01485 and PLHLHKII_03668 and PLHLHKII_04758 and PLHLHKII_04759 and PLHLHKII_04760 and PLHLHKII_04761)

36. Thiamine-phosphate diphosphorylase (TMPPP), EC 2.5.1.3
   2-Methyl-4-amino-5-hydroxymethylpyrimidine diphosphate + 4-Methyl-5-(2-phosphoethyl)-thiazole + H+ → Diphosphate + Thiamin monophosphate  (cytosol)
   Genes: PLHLHKII_04757

37. Thiamine-phosphate kinase (TMPK), EC 2.7.4.16
   ATP + Thiamin monophosphate → ADP + Thiamine diphosphate  (cytosol)
   Genes: PLHLHKII_01485 or PLHLHKII_01491

38. 2-oxoglutarate decarboxylase (OXGDC2), EC 4.1.1.71
   2-Oxoglutarate + H+ + Thiamine diphosphate → CO2 + Succinate semialdehyde-thiamin diphosphate anion  (cytosol)
   Genes: PLHLHKII_02261

39. 2-succinyl-6-hydroxy-2,4-cyclohexadiene 1-carboxylate synthase (SHCHCS2)
   Isochorismate + Succinate semialdehyde-thiamin diphosphate anion → 2-Succinyl-6-hydroxy-2,4-cyclohexadiene-1-carboxylate + Pyruvate + Thiamine diphosphate  (cytosol)
   Genes: PLHLHKII_02261

40. O-succinylbenzoate-CoA synthase (SUCBZS), EC 4.2.1.113
   2-Succinyl-6-hydroxy-2,4-cyclohexadiene-1-carboxylate → H2O + O-Succinylbenzoate  (cytosol)
   Genes: PLHLHKII_02264

41. O-succinylbenzoate-CoA ligase (SUCBZL), EC 6.2.1.26
   ATP + Coenzyme A + O-Succinylbenzoate → AMP + Diphosphate + O-Succinylbenzoyl-CoA  (cytosol)
   Genes: PLHLHKII_02265

42. 1,4-dihydroxy-2-napthoyl-CoA synthase (DHNCOAS)
   H+ + O-Succinylbenzoyl-CoA → 1,4-dihydroxy-2-napthoyl-CoA + H2O  (cytosol)
   Genes: PLHLHKII_02263

43. 1,4-dihydroxy-2-napthoyl-CoA thioesterase (DHNCOAT)
   1,4-dihydroxy-2-napthoyl-CoA + H2O → Coenzyme A + 1,4-Dihydroxy-2-naphthoate + H+  (cytosol)
   Genes: PLHLHKII_00438 or PLHLHKII_01147

44. Naphthoate synthase (NPHS), EC 4.1.3.36
   O-Succinylbenzoyl-CoA → Coenzyme A + 1,4-Dihydroxy-2-naphthoate  (cytosol)
   Genes: PLHLHKII_02263

45. Thiamin pyrophosphatase (TDP), EC 3.6.1.-, 3.6.1.15
   H2O + Thiamine diphosphate → H+ + Phosphate + Thiamin monophosphate  (cytosol)
   Genes: PLHLHKII_02639

46. Biotin synthase (ala-L producing) (BTS2)
   L-Cysteine + Dethiobiotin ⇌ L-Alanine + Biotin + 2 H+  (cytosol)

47. Gamma-glutamylcysteine synthetase (GLUCYS), EC 6.3.2.2
   ATP + L-Cysteine + L-Glutamate → ADP + Gamma-L-Glutamyl-L-cysteine + H+ + Phosphate  (cytosol)
   Genes: PLHLHKII_04378

48. Glutathione synthetase (GTHS), EC 6.3.2.3
   ATP + Gamma-L-Glutamyl-L-cysteine + Glycine → ADP + Reduced glutathione + H+ + Phosphate  (cytosol)
   Genes: PLHLHKII_03827

49. Formaldehyde glutathione ligase (spontaneous) (FALGTHLs), EC 4.4.1.22
   Formaldehyde + Reduced glutathione ⇌ Hydroxymethylglutathione  (cytosol)
   Genes: none (spontaneous)

50. Formaldehyde dehydrogenase (FALDH2), EC 1.1.1.284
   Hydroxymethylglutathione + Nicotinamide adenine dinucleotide ⇌ S-Formylglutathione + H+ + Nicotinamide adenine dinucleotide - reduced  (cytosol)
   Genes: PLHLHKII_00143

51. S-Formylglutathione hydralase (SFGTHi), EC 3.1.2.12
   S-Formylglutathione + H2O → Formate + Reduced glutathione + H+  (cytosol)
   Genes: PLHLHKII_02371

52. Glutathione oxidoreductase (GTHOr), EC 1.8.1.7
   Oxidized glutathione + H+ + Nicotinamide adenine dinucleotide phosphate - reduced ⇌ 2 Reduced glutathione + Nicotinamide adenine dinucleotide phosphate  (cytosol)
   Genes: PLHLHKII_02003

53. Glutamyl-tRNA synthetase (GLUTRS), EC 6.1.1.17, 6.1.1.24
   ATP + L-Glutamate + TRNA (Glu) → AMP + L-Glutamyl-tRNA(Glu) + Diphosphate  (cytosol)
   Genes: PLHLHKII_03201 or PLHLHKII_03784

54. Glutamyl-tRNA reductase (GLUTRR), EC 1.2.1.70
   L-Glutamyl-tRNA(Glu) + H+ + Nicotinamide adenine dinucleotide phosphate - reduced → L-Glutamate 1-semialdehyde + Nicotinamide adenine dinucleotide phosphate + TRNA (Glu)  (cytosol)
   Genes: PLHLHKII_04628

55. Glutamate-1-semialdehyde aminotransferase (G1SAT), EC 5.4.3.8
   L-Glutamate 1-semialdehyde ⇌ 5-Amino-4-oxopentanoate  (cytosol)
   Genes: PLHLHKII_03191

56. Porphobilinogen synthase (PPBNGS), EC 4.2.1.24
   2 5-Amino-4-oxopentanoate → 2 H2O + H+ + Porphobilinogen  (cytosol)
   Genes: PLHLHKII_01543

57. Hydroxymethylbilane synthase (HMBS), EC 2.5.1.61, 4.3.1.8
   H2O + 4 Porphobilinogen → Hydroxymethylbilane + 4 Ammonium  (cytosol)
   Genes: PLHLHKII_04533

58. Uroporphyrinogen-III synthase (UPP3S), EC 4.2.1.75
   Hydroxymethylbilane → H2O + Uroporphyrinogen III  (cytosol)
   Genes: PLHLHKII_01163 or PLHLHKII_04532

59. Uroporphyrinogen methyltransferase (UPP3MT), EC 2.1.1.107
   2 S-Adenosyl-L-methionine + Uroporphyrinogen III → 2 S-Adenosyl-L-homocysteine + Dihydrosirohydrochlorin + H+  (cytosol)
   Genes: PLHLHKII_01163 or PLHLHKII_02125 or PLHLHKII_04531

60. Sirohydrochlorin dehydrogenase (NAD) (SHCHD2), EC 1.3.1.76
   Dihydrosirohydrochlorin + Nicotinamide adenine dinucleotide → H+ + Nicotinamide adenine dinucleotide - reduced + Sirohydrochlorin  (cytosol)
   Genes: PLHLHKII_02125

61. Sirohydrochlorin ferrochelatase (SHCHF), EC 4.99.1.4
   Fe2+ + Sirohydrochlorin → 3 H+ + Siroheme  (cytosol)
   Genes: PLHLHKII_02125

62. Uroporphyrinogen decarboxylase (uroporphyrinogen III) (UPPDC1), EC 4.1.1.37
   4 H+ + Uroporphyrinogen III → 4 CO2 + Coproporphyrinogen III  (cytosol)
   Genes: PLHLHKII_04752

63. Coproporphyrinogen oxidase (O2 required) (CPPPGO), EC 1.3.3.3
   Coproporphyrinogen III + 2 H+ + O2 → 2 CO2 + 2 H2O + Protoporphyrinogen IX  (cytosol)
   Genes: PLHLHKII_03749

64. Protoporphyrinogen oxidase (aerobic) (PPPGO), EC 1.3.3.4
   1.5 O2 + Protoporphyrinogen IX → 3 H2O + Protoporphyrin  (cytosol)
   Genes: PLHLHKII_04530 or PLHLHKII_04575 or PLHLHKII_04630

65. Ferrochelatase (FCLT), EC 4.99.1.1
   Fe2+ + Protoporphyrin → 2 H+ + Protoheme  (cytosol)
   Genes: PLHLHKII_00819 or PLHLHKII_01421 or PLHLHKII_03754

66. Protoporphyrinogen oxidase (anaerobic) (PPPGO3), EC 1.3.3.4
   3 Fumarate + Protoporphyrinogen IX → Protoporphyrin + 3 Succinate  (cytosol)
   Genes: PLHLHKII_04575

67. Oxygen Independent coproporphyrinogen-III oxidase (CPPPGO2), EC 1.3.98.3, 1.3.99.22
   2 S-Adenosyl-L-methionine + Coproporphyrinogen III → 2 CO2 + 2 5'-Deoxyadenosine + 2 L-Methionine + Protoporphyrinogen IX  (cytosol)
   Genes: PLHLHKII_01407 or PLHLHKII_03818 or PLHLHKII_04235

68. 5'-deoxyadenosine nuclosidase (5DOAN)
   5'-Deoxyadenosine + H2O → 5'-deoxyribose + Adenine  (cytosol)
   Genes: PLHLHKII_03186

69. O-Phospho-4-hydroxy-L-threonine:2-oxoglutarate aminotransferase (OHPBAT), EC 2.6.1.52
   L-Glutamate + 2-Oxo-3-hydroxy-4-phosphobutanoate ⇌ 2-Oxoglutarate + O-Phospho-4-hydroxy-L-threonine  (cytosol)
   Genes: PLHLHKII_00925

70. 2-succinyl-5-enolpyruvyl-6-hydroxy-3-cyclohexene-1-carboxylate synthase (SEPHCHCS), EC 2.2.1.9
   2-Oxoglutarate + H+ + Isochorismate → 2-succinyl-5-enolpyruvyl-6-hydroxy-3-cyclohexene-1-carboxylate + CO2  (cytosol)
   Genes: PLHLHKII_02261

71. 2-succinyl-6-hydroxy-2,4-cyclohexadiene 1-carboxylate synthase (SHCHCS3), EC 4.2.99.20
   2-succinyl-5-enolpyruvyl-6-hydroxy-3-cyclohexene-1-carboxylate → 2-Succinyl-6-hydroxy-2,4-cyclohexadiene-1-carboxylate + Pyruvate  (cytosol)
   Genes: PLHLHKII_02262

72. 4-Hydroxy-L-threonine synthase (4HTHRS), EC 4.2.3.1
   H2O + O-Phospho-4-hydroxy-L-threonine → 4-Hydroxy-L-threonine + Phosphate  (cytosol)
   Genes: PLHLHKII_03344

73. 4-Hydroxy-L-threonine kinase (4HTHRK), EC 2.7.1
   4-Hydroxy-L-threonine + ATP → ADP + H+ + O-Phospho-4-hydroxy-L-threonine  (cytosol)
   Genes: PLHLHKII_03345

74. Adenosyl cobinamide kinase (ADOCBIK), EC 2.7.1.156
   Adenosyl cobinamide + ATP → Adenosyl cobinamide phosphate + ADP + H+  (cytosol)
   Genes: PLHLHKII_00723 or PLHLHKII_02774

75. S-adenosylmethione:2-demethylmenaquinone methyltransferase (AMMQT8_2)
   2-Demethylmenaquinone 8 + S-Adenosyl-L-methionine → S-Adenosyl-L-homocysteine + H+ + Menaquinone 8  (cytosol)
   Genes: PLHLHKII_01735 or PLHLHKII_04557

76. L-aspartate oxidase (ASPO4)
   L-Aspartate + Menaquinone 8 → H+ + Iminoaspartate + Menaquinol 8  (cytosol)
   Genes: PLHLHKII_03616

77. Quinolinate synthase (QULNS), EC 2.5.1.72
   Dihydroxyacetone phosphate + Iminoaspartate → 2 H2O + Phosphate + Quinolinate  (cytosol)
   Genes: PLHLHKII_01134

78. Nicotinate-nucleotide diphosphorylase (carboxylating) (NNDPR), EC 2.4.2.19
   2 H+ + 5-Phospho-alpha-D-ribose 1-diphosphate + Quinolinate → CO2 + Nicotinate D-ribonucleotide + Diphosphate  (cytosol)
   Genes: PLHLHKII_03236

79. 4-amino-2-methyl-5-phosphomethylpyrimidine synthetase (AMPMS2)
   5-amino-1-(5-phospho-D-ribosyl)imidazole + H2O + Nicotinamide adenine dinucleotide → 4-Amino-2-methyl-5-phosphomethylpyrimidine + 2 Formate + 3 H+ + Nicotinamide adenine dinucleotide - reduced  (cytosol)
   Genes: PLHLHKII_04756

80. Phosphomethylpyrimidine kinase (PMPK), EC 2.7.4.7
   4-Amino-2-methyl-5-phosphomethylpyrimidine + ATP → 2-Methyl-4-amino-5-hydroxymethylpyrimidine diphosphate + ADP  (cytosol)
   Genes: PLHLHKII_02419

81. 2-Methyl-4-amino-5-hydroxymethylpyrimidine diphosphatase (2MAHMP)
   2-Methyl-4-amino-5-hydroxymethylpyrimidine diphosphate + H2O → 4-Amino-2-methyl-5-phosphomethylpyrimidine + H+ + Phosphate  (cytosol)
   Genes: PLHLHKII_01457 or PLHLHKII_02639

82. Aspartate 1-decarboxylase (ASP1DC), EC 4.1.1.11, 4.1.1.15
   L-Aspartate + H+ → Beta-Alanine + CO2  (cytosol)
   Genes: PLHLHKII_03206

83. Pantothenate synthase (PANTS), EC 6.3.2.1
   Beta-Alanine + ATP + (R)-Pantoate → AMP + H+ + (R)-Pantothenate + Diphosphate  (cytosol)
   Genes: PLHLHKII_03205

84. Pantothenate kinase (PNTK), EC 2.7.1.33
   ATP + (R)-Pantothenate → D-4'-Phosphopantothenate + ADP + H+  (cytosol)
   Genes: PLHLHKII_03843 or PLHLHKII_04791

85. Phosphopantothenate-cysteine ligase (PPNCL2), EC 6.3.2.5
   D-4'-Phosphopantothenate + CTP + L-Cysteine → N-((R)-4-Phosphopantothenoyl)-L-cysteine + CMP + H+ + Diphosphate  (cytosol)
   Genes: PLHLHKII_01891

86. Phosphopantothenoylcysteine decarboxylase (PPCDC), EC 4.1.1.36
   N-((R)-4-Phosphopantothenoyl)-L-cysteine + H+ → CO2 + Pantetheine 4'-phosphate  (cytosol)
   Genes: PLHLHKII_01891

87. Pantetheine-phosphate adenylyltransferase (PTPATi), EC 2.7.7.3
   ATP + H+ + Pantetheine 4'-phosphate → Dephospho-CoA + Diphosphate  (cytosol)
   Genes: PLHLHKII_01896

88. Dephospho-CoA kinase (DPCOAK), EC 2.7.1.24
   ATP + Dephospho-CoA → ADP + Coenzyme A + H+  (cytosol)
   Genes: PLHLHKII_03241

89. L-aspartate oxidase (ASPO3)
   L-Aspartate + Ubiquinone-8 → H+ + Iminoaspartate + Ubiquinol-8  (cytosol)
   Genes: PLHLHKII_03616

90. L-aspartate oxidase (ASPO5), EC 1.5.99
   L-Aspartate + Fumarate → H+ + Iminoaspartate + Succinate  (cytosol)
   Genes: PLHLHKII_03616

91. L-aspartate oxidase (ASPO6), EC 1.4.3.16
   L-Aspartate + O2 → Hydrogen peroxide + H+ + Iminoaspartate  (cytosol)
   Genes: PLHLHKII_03616

92. Biotin synthase (BTS4), EC 2.8.1.6
   S-Adenosyl-L-methionine + Dethiobiotin + Sulfur → Biotin + 5'-Deoxyadenosine + H+ + L-Methionine  (cytosol)
   Genes: PLHLHKII_01088

93. Chorismate pyruvate lyase (CHRPL), EC 4.1.3.40
   Chorismate → 4-Hydroxybenzoate + Pyruvate  (cytosol)
   Genes: PLHLHKII_00749 or PLHLHKII_04276

94. Cob I yrinate a c diamide adenosyltransferase 1 (COB1NDAAT1)
   ATP + Cob-I-yrinate-a-c-diamide + H+ ⇌ Adenosyl-cobyrinate-a-c-diamide + Inorganic triphosphate  (cytosol)
   Genes: PLHLHKII_00036 or PLHLHKII_02808

95. Cob I yrinate a c diamide adenosyltransferase 2 (COB1NDAAT2)
   ATP + Cob-I-yrinate-a-c-diamide + H2O → Adenosyl-cobyrinate-a-c-diamide + Phosphate + Diphosphate  (cytosol)
   Genes: PLHLHKII_03735

96. 3,4-Dihydroxy-2-butanone-4-phosphate synthase (DB4PS), EC 4.1.99.12
   D-Ribulose 5-phosphate → 3,4-dihydroxy-2-butanone 4-phosphate + Formate  (cytosol)
   Genes: PLHLHKII_02905

97. Riboflavin synthase (RBFSa), EC 2.5.1.78, 2.5.1.9
   4-(1-D-Ribitylamino)-5-aminouracil + 3,4-dihydroxy-2-butanone 4-phosphate → 6,7-Dimethyl-8-(1-D-ribityl)lumazine + 2 H2O + Phosphate  (cytosol)
   Genes: PLHLHKII_00357 or PLHLHKII_01493

98. Riboflavin synthase (RBFSb), EC 2.5.1.9
   2 6,7-Dimethyl-8-(1-D-ribityl)lumazine → 4-(1-D-Ribitylamino)-5-aminouracil + Riboflavin C17H20N4O6  (cytosol)
   Genes: PLHLHKII_00357 or PLHLHKII_01493

99. Flavin reductase (FLVR), EC 1.5.1.30, 1.5.1.41
   H+ + Nicotinamide adenine dinucleotide phosphate - reduced + Riboflavin C17H20N4O6 → Nicotinamide adenine dinucleotide phosphate + Reduced riboflavin  (cytosol)
   Genes: PLHLHKII_04567 or (PLHLHKII_04008 and PLHLHKII_04009)

100. Flavin reductase (NAD) (FLVRx), EC 1.5.1.36, 1.5.1.41
   H+ + Nicotinamide adenine dinucleotide - reduced + Riboflavin C17H20N4O6 → Nicotinamide adenine dinucleotide + Reduced riboflavin  (cytosol)
   Genes: PLHLHKII_04567

101. Riboflavin kinase (RBFK), EC 2.7.1.26
   ATP + Riboflavin C17H20N4O6 → ADP + FMN C17H19N4O9P + H+  (cytosol)
   Genes: PLHLHKII_03331

102. FMN adenylyltransferase (FMNAT), EC 2.7.7.2
   ATP + FMN C17H19N4O9P + H+ → Flavin adenine dinucleotide oxidized + Diphosphate  (cytosol)
   Genes: PLHLHKII_03331

103. FMN reductase (FMNRx), EC 1.5.1.-, 1.5.1.36, 1.5.1.39, 1.5.1.41, 1.5.1.42
   FMN C17H19N4O9P + H+ + Nicotinamide adenine dinucleotide - reduced → Reduced FMN + Nicotinamide adenine dinucleotide  (cytosol)
   Genes: PLHLHKII_00895 or PLHLHKII_04567

104. FMN reductase (FMNRx2), EC 1.5.1.-, 1.5.1.38, 1.5.1.39
   FMN C17H19N4O9P + H+ + Nicotinamide adenine dinucleotide phosphate - reduced → Reduced FMN + Nicotinamide adenine dinucleotide phosphate  (cytosol)
   Genes: PLHLHKII_00895 or PLHLHKII_02709 or PLHLHKII_04567 or (PLHLHKII_04008 and PLHLHKII_04009)

105. 2 3 dihydroxybenzoylserine hydrolase (DHBSH_1)
   2,3-dihydroxybenzoylserine + H2O → 2,3-Dihydroxybenzoate + L-Serine  (cytosol)

106. 2,3-dihydro-2,3-dihydroxybenzoate dehydrogenase (DHBD), EC 1.3.1.28
   2,3-Dihydro-2,3-dihydroxybenzoate + Nicotinamide adenine dinucleotide ⇌ 2,3-Dihydroxybenzoate + H+ + Nicotinamide adenine dinucleotide - reduced  (cytosol)
   Genes: PLHLHKII_01015 or PLHLHKII_01300 or PLHLHKII_03759

107. 2,3-dihydroxybenzoate adenylate synthase (DHBS), EC 2.7.7.58
   2,3-Dihydroxybenzoate + ATP + H+ → (2,3-Dihydroxybenzoyl)adenylate + Diphosphate  (cytosol)
   Genes: PLHLHKII_01302

108. Enterochelin synthase (ENTCS)
   3 (2,3-Dihydroxybenzoyl)adenylate + 3 L-seryl-AMP → 6 AMP + Enterochelin + 10 H+  (cytosol)
   Genes: PLHLHKII_01314

109. (L-seryl)adenylate synthase (SERASr)
   ATP + H+ + L-Serine ⇌ Diphosphate + L-seryl-AMP  (cytosol)
   Genes: PLHLHKII_01310

110. 1-Deoxy-D-xylulose kinase (DXYLK), EC 2.7.1
   ATP + 1-deoxy-D-xylulose → ADP + 1-deoxy-D-xylulose 5-phosphate + H+  (cytosol)
   Genes: PLHLHKII_01949

111. Erythrose 4-phosphate dehydrogenase (E4PD), EC 1.2.1.72
   D-Erythrose 4-phosphate + H2O + Nicotinamide adenine dinucleotide ⇌ 4-Phospho-D-erythronate + 2 H+ + Nicotinamide adenine dinucleotide - reduced  (cytosol)
   Genes: PLHLHKII_00385 or PLHLHKII_00616 or PLHLHKII_03844

112. Erythronate 4-phosphate (4per) dehydrogenase (PERD), EC 1.1.1.290
   4-Phospho-D-erythronate + Nicotinamide adenine dinucleotide ⇌ H+ + Nicotinamide adenine dinucleotide - reduced + 2-Oxo-3-hydroxy-4-phosphobutanoate  (cytosol)
   Genes: PLHLHKII_02210

113. FAD reductase (FADRx), EC 1.5.1.36, 1.5.1.37, 1.5.1.45
   Flavin adenine dinucleotide oxidized + H+ + Nicotinamide adenine dinucleotide - reduced → Flavin adenine dinucleotide reduced + Nicotinamide adenine dinucleotide  (cytosol)
   Genes: PLHLHKII_04567

114. FAD reductase (FADRx2), EC 1.5.1.30, 1.5.1.45
   Flavin adenine dinucleotide oxidized + H+ + Nicotinamide adenine dinucleotide phosphate - reduced → Flavin adenine dinucleotide reduced + Nicotinamide adenine dinucleotide phosphate  (cytosol)
   Genes: PLHLHKII_04008 and PLHLHKII_04009

115. GDP diphosphokinase (GDPDPK), EC 2.7.6.5
   ATP + GDP → AMP + H+ + Guanosine 3',5'-bis(diphosphate)  (cytosol)
   Genes: PLHLHKII_01879 or PLHLHKII_03989

116. Guanosine-3',5'-bis(diphosphate) 3'-diphosphatase (PPGPPDP), EC 3.1.7.2
   H2O + Guanosine 3',5'-bis(diphosphate) → GDP + Diphosphate  (cytosol)
   Genes: PLHLHKII_01879

117. Glutathione hydralase (periplasmic) (GTHRDHpp), EC 3.4.19.13
   Reduced glutathione + H2O → Cys Gly + L-Glutamate  (periplasm)
   Genes: PLHLHKII_02063

118. GTP cyclohydrolase I (GTPCI), EC 3.5.4.16
   GTP + H2O → 2-Amino-4-hydroxy-6-(erythro-1,2,3-trihydroxypropyl)dihydropteridine triphosphate + Formate + H+  (cytosol)
   Genes: PLHLHKII_02372

119. Dihydroneopterin triphosphate pyrophosphatase (DNTPPA), EC 3.6.1.67
   2-Amino-4-hydroxy-6-(erythro-1,2,3-trihydroxypropyl)dihydropteridine triphosphate + H2O → Dihydroneopterin monophosphate + H+ + Diphosphate  (cytosol)
   Genes: PLHLHKII_02647 or PLHLHKII_03244 or PLHLHKII_03934 or PLHLHKII_04546

120. Dihydroneopterin monophosphate dephosphorylase (DNMPPA), EC 3.6.1.-
   Dihydroneopterin monophosphate + H2O → Dihydroneopterin + Phosphate  (cytosol)
   Genes: PLHLHKII_03934 or PLHLHKII_04546

121. Dihydroneopterin aldolase reversible (DHNPA2r), EC 4.1.2.25
   Dihydroneopterin ⇌ 6-hydroxymethyl dihydropterin + Glycolaldehyde  (cytosol)
   Genes: PLHLHKII_02915

122. 6-hydroxymethyl-dihydropterin pyrophosphokinase (HPPK2), EC 2.7.6.3
   6-hydroxymethyl dihydropterin + ATP → 6-hydroxymethyl-dihydropterin pyrophosphate + AMP + H+  (cytosol)
   Genes: PLHLHKII_03203

123. GTP cyclohydrolase II (25drapp) (GTPCII2), EC 3.5.4.25
   GTP + 3 H2O → 2,5-Diamino-6-(ribosylamino)-4-(3H)-pyrimidinone 5'-phosphate + Formate + 2 H+ + Diphosphate  (cytosol)
   Genes: PLHLHKII_00045

124. Diaminohydroxyphosphoribosylaminopryrimidine deaminase (25drapp) (DHPPDA2), EC 3.5.4.26
   2,5-Diamino-6-(ribosylamino)-4-(3H)-pyrimidinone 5'-phosphate + H2O + H+ → 5-Amino-6-(5'-phosphoribosylamino)uracil + Ammonium  (cytosol)
   Genes: PLHLHKII_01494

125. 5-amino-6-(5-phosphoribosylamino)uracil reductase (APRAUR), EC 1.1.1.193
   5-Amino-6-(5'-phosphoribosylamino)uracil + H+ + Nicotinamide adenine dinucleotide phosphate - reduced → 5-Amino-6-(5'-phosphoribitylamino)uracil + Nicotinamide adenine dinucleotide phosphate  (cytosol)
   Genes: PLHLHKII_01494

126. Pyrimidine phosphatase (PMDPHT), EC 3.1.3.-, 3.1.3.104
   5-Amino-6-(5'-phosphoribitylamino)uracil + H2O → 4-(1-D-Ribitylamino)-5-aminouracil + Phosphate  (cytosol)
   Genes: PLHLHKII_01018 or PLHLHKII_02194 or PLHLHKII_04250 or PLHLHKII_04540

127. GTP diphosphokinase (GTPDPK), EC 2.7.6.5
   ATP + GTP → AMP + Guanosine 3'-diphosphate 5'-triphosphate + H+  (cytosol)
   Genes: PLHLHKII_03989

128. Guanosine 3'-diphosphate 5'-triphosphate 3'-diphosphatase (GDPTPDP), EC 3.1.7.2
   Guanosine 3'-diphosphate 5'-triphosphate + H2O → GTP + Diphosphate  (cytosol)
   Genes: PLHLHKII_01879

129. Guanosine-5'-triphosphate,3'-diphosphate diphosphatase (GTPDPDP), EC 3.6.1.11, 3.6.1.40
   Guanosine 3'-diphosphate 5'-triphosphate + H2O → H+ + Phosphate + Guanosine 3',5'-bis(diphosphate)  (cytosol)
   Genes: PLHLHKII_04507

130. Hydroxymethylpyrimidine kinase (ATP) (HMPK1), EC 2.7.1.49
   4-Amino-5-hydroxymethyl-2-methylpyrimidine + ATP → 4-Amino-2-methyl-5-phosphomethylpyrimidine + ADP + H+  (cytosol)
   Genes: PLHLHKII_02419 or PLHLHKII_03436 or PLHLHKII_03767 or PLHLHKII_03773

131. Isochorismate synthase (ICHORS), EC 5.4.4.2
   Chorismate ⇌ Isochorismate  (cytosol)

132. Isochorismatase (ICHORT), EC 3.3.2.1
   H2O + Isochorismate → 2,3-Dihydro-2,3-dihydroxybenzoate + Pyruvate  (cytosol)
   Genes: PLHLHKII_01301 or PLHLHKII_02649

133. Lipoate-ATP adenylate transferase (LIPATPT), EC 2.7.7.63, 6.3.1.20
   ATP + Lipoate + H+ → Lipoyl-AMP + Diphosphate  (cytosol)
   Genes: PLHLHKII_03364

134. Lipoyl-adenylate protein ligase (LIPAMPL)
   Lipoyl-AMP → AMP + Lipoate (protein bound)  (cytosol)
   Genes: PLHLHKII_03364

135. L threonine kinase (LTHRK), EC 2.7.1.177
   ATP + L-Threonine → ADP + H+ + L-Threonine O-3-phosphate  (cytosol)
   Genes: PLHLHKII_02816

136. L threonine phosphate decarboxylase (THRPDC), EC 4.1.1.81
   H+ + L-Threonine O-3-phosphate → D-1-Aminopropan-2-ol O-phosphate + CO2  (cytosol)
   Genes: PLHLHKII_01255

137. 3-methyl-2-oxobutanoate hydroxymethyltransferase (MOHMT), EC 2.1.2.11
   3-Methyl-2-oxobutanoate + H2O + 5,10-Methylenetetrahydrofolate → 2-Dehydropantoate + 5,6,7,8-Tetrahydrofolate  (cytosol)
   Genes: PLHLHKII_03204

138. 2-dehydropantoate 2-reductase (DPR), EC 1.1.1.169
   2-Dehydropantoate + H+ + Nicotinamide adenine dinucleotide phosphate - reduced → Nicotinamide adenine dinucleotide phosphate + (R)-Pantoate  (cytosol)
   Genes: PLHLHKII_01482 or PLHLHKII_04504

139. NAD diphosphatase (NADDP), EC 3.6.1.22, 3.6.1.9
   H2O + Nicotinamide adenine dinucleotide → AMP + 2 H+ + NMN  (cytosol)
   Genes: PLHLHKII_03775 or PLHLHKII_04753

140. Nicotinamide-nucleotide adenylyltransferase (NMNAT), EC 2.7.7.1, 2.7.7.18
   ATP + H+ + NMN → Nicotinamide adenine dinucleotide + Diphosphate  (cytosol)
   Genes: PLHLHKII_01254 or PLHLHKII_03360

141. Nicotinamide-nucleotide amidase (NMNDA), EC 3.5.1.42
   H2O + NMN → Ammonium + Nicotinate D-ribonucleotide  (cytosol)
   Genes: PLHLHKII_04105

142. NAD kinase (NADK), EC 2.7.1.23
   ATP + Nicotinamide adenine dinucleotide → ADP + H+ + Nicotinamide adenine dinucleotide phosphate  (cytosol)
   Genes: PLHLHKII_04469

143. NAD synthase (nh3) (NADS1), EC 6.3.1.5, 6.3.5.1
   ATP + Deamino-NAD+ + Ammonium → AMP + H+ + Nicotinamide adenine dinucleotide + Diphosphate  (cytosol)
   Genes: PLHLHKII_00577

144. Nmn hydrolysis (NMNR), EC 3.1.3.-, 3.1.3.5
   H2O + NMN → Phosphate + N Ribosylnicotinamide  (extracellular space)
   Genes: PLHLHKII_04007

145. Nicotinamidase (NNAM), EC 3.5.1.19
   H2O + Nicotinamide → Nicotinate + Ammonium  (cytosol)
   Genes: PLHLHKII_00603 or PLHLHKII_00939 or PLHLHKII_01588

146. Nicotinic acid mononucleotide pyrophosphorylase (NAMNPP), EC 6.3.4.21
   ATP + H2O + Nicotinate + 5-Phospho-alpha-D-ribose 1-diphosphate → ADP + Nicotinate D-ribonucleotide + Phosphate + Diphosphate  (cytosol)
   Genes: PLHLHKII_00901

147. Pyridoxamine kinase (PYDAMK), EC 2.7.1.35
   ATP + Pyridoxamine → ADP + H+ + Pyridoxamine 5'-phosphate  (cytosol)
   Genes: PLHLHKII_03436 or PLHLHKII_03767

148. Ribosylnicotinamide kinase (RNMK), EC 2.7.1.22
   ATP + N Ribosylnicotinamide → ADP + H+ + NMN  (cytosol)
   Genes: PLHLHKII_03360

149. Thiamine kinase (TMK), EC 2.7.1.89
   ATP + Thiamin → ADP + H+ + Thiamin monophosphate  (cytosol)
   Genes: PLHLHKII_00723

150. Fe(III) reduction (FE3Ri)
   Flavin adenine dinucleotide reduced + 2 Iron (Fe3+) → Flavin adenine dinucleotide oxidized + 2 Fe2+ + 2 H+  (cytosol)
   Genes: PLHLHKII_04567

151. Iron-sulfur cluster repair (FESR)
   [3Fe-4S] damaged iron-sulfur cluster + Fe2+ → [4Fe-4S] iron-sulfur cluster  (cytosol)
   Genes: PLHLHKII_03565

152. Iron-sulfur cluster damage (peroxide, spontaneous) (FESD1s)
   2 [4Fe-4S] iron-sulfur cluster + Hydrogen peroxide + 2 H+ → 2 [3Fe-4S] damaged iron-sulfur cluster + 2 Iron (Fe3+) + 2 H2O  (cytosol)
   Genes: none (spontaneous)

153. Iron-sulfur cluster damage (nitrous oxide, spontaneous) (FESD2s)
   2 [4Fe-4S] iron-sulfur cluster + 2 H+ + 2 Nitric oxide → 2 [3Fe-4S] damaged iron-sulfur cluster + 2 Iron (Fe3+) + H2O + Nitrous oxide  (cytosol)
   Genes: none (spontaneous)

Genes: PLHLHKII_01457, PLHLHKII_02639, PLHLHKII_03345, PLHLHKII_03344, PLHLHKII_03186, PLHLHKII_00749, PLHLHKII_04276, PLHLHKII_02133, PLHLHKII_02564, PLHLHKII_00723, PLHLHKII_02774, PLHLHKII_02436, PLHLHKII_03643, PLHLHKII_03615, PLHLHKII_04557, PLHLHKII_01735, PLHLHKII_04756, PLHLHKII_01494, PLHLHKII_03206, PLHLHKII_03616, PLHLHKII_01088, PLHLHKII_04626, PLHLHKII_00036, PLHLHKII_02808, PLHLHKII_03735, PLHLHKII_03749, PLHLHKII_01407, PLHLHKII_03818, PLHLHKII_04235, PLHLHKII_02905, PLHLHKII_01015, PLHLHKII_01300, PLHLHKII_03759, PLHLHKII_01302, PLHLHKII_00301, PLHLHKII_03298, PLHLHKII_02215, PLHLHKII_04153, PLHLHKII_02263, PLHLHKII_00438, PLHLHKII_01147, PLHLHKII_02915, PLHLHKII_03050, PLHLHKII_01487, PLHLHKII_00922, PLHLHKII_03327, PLHLHKII_03934, PLHLHKII_04546, PLHLHKII_02647, PLHLHKII_03244, PLHLHKII_03241, PLHLHKII_01482, PLHLHKII_04504, PLHLHKII_03172, PLHLHKII_01488, PLHLHKII_01949, PLHLHKII_00385, PLHLHKII_00616, PLHLHKII_03844, PLHLHKII_01314, PLHLHKII_04567, PLHLHKII_04008, PLHLHKII_04009, PLHLHKII_00143, PLHLHKII_00819, PLHLHKII_01421, PLHLHKII_03754, PLHLHKII_03565, PLHLHKII_03331, PLHLHKII_00895, PLHLHKII_02709, PLHLHKII_03191, PLHLHKII_01879, PLHLHKII_03989, PLHLHKII_04378, PLHLHKII_04628, PLHLHKII_03201, PLHLHKII_03784, PLHLHKII_02003, PLHLHKII_02063, PLHLHKII_03827, PLHLHKII_02372, PLHLHKII_00045, PLHLHKII_04507, PLHLHKII_04277, PLHLHKII_01476, PLHLHKII_04533, PLHLHKII_02419, PLHLHKII_03436, PLHLHKII_03767, PLHLHKII_03773, PLHLHKII_03203, PLHLHKII_01301, PLHLHKII_02649, PLHLHKII_02231, PLHLHKII_03884, PLHLHKII_03364, PLHLHKII_02816, PLHLHKII_03686, PLHLHKII_04018, PLHLHKII_04017, PLHLHKII_03204, PLHLHKII_03775, PLHLHKII_04753, PLHLHKII_04469, PLHLHKII_00577, PLHLHKII_00901, PLHLHKII_01254, PLHLHKII_03360, PLHLHKII_04105, PLHLHKII_04007, PLHLHKII_00603, PLHLHKII_00939, PLHLHKII_01588, PLHLHKII_03236, PLHLHKII_03061, PLHLHKII_00925, PLHLHKII_02219, PLHLHKII_04566, PLHLHKII_04560, PLHLHKII_03866, PLHLHKII_02261, PLHLHKII_03205, PLHLHKII_00332, PLHLHKII_03627, PLHLHKII_03294, PLHLHKII_01114, PLHLHKII_02210, PLHLHKII_01018, PLHLHKII_02194, PLHLHKII_04250, PLHLHKII_04540, PLHLHKII_03843, PLHLHKII_04791, PLHLHKII_01543, PLHLHKII_01891, PLHLHKII_04530, PLHLHKII_04575, PLHLHKII_04630, PLHLHKII_01896, PLHLHKII_00330, PLHLHKII_01226, PLHLHKII_04550, PLHLHKII_01134, PLHLHKII_00357, PLHLHKII_01493, PLHLHKII_01310, PLHLHKII_02371, PLHLHKII_02262, PLHLHKII_02125, PLHLHKII_02265, PLHLHKII_02264, PLHLHKII_01255, PLHLHKII_01483, PLHLHKII_01491, PLHLHKII_03952, PLHLHKII_01485, PLHLHKII_03668, PLHLHKII_04760, PLHLHKII_04761, PLHLHKII_04758, PLHLHKII_04759, PLHLHKII_04757, PLHLHKII_03171, PLHLHKII_01163, PLHLHKII_04531, PLHLHKII_04532, PLHLHKII_04752